One subsystem of Generated by homology with MetaCyc database (JunGeng/Microbiota-D3), a genome-scale metabolic model of Dorea formicigenerans ATCC 27755: 6 reactions and 7 genes.

1. 4-hydroxy-tetrahydrodipicolinate synthase, EC 4.3.3.7
   L-aspartate 4-semialdehyde + pyruvate => (2S,4S)-4-hydroxy-2,3,4,5-tetrahydrodipicolinate + H+ + H2O  (system)
   Genes: dapA
   Evidence: PMID 20503968
   KEGG R10147, R02292

2. 4-hydroxy-tetrahydrodipicolinate reductase, EC 1.17.1.8
   (2S,4S)-4-hydroxy-2,3,4,5-tetrahydrodipicolinate + NADH-P-OR-NOP + H+ => (S)-2,3,4,5-tetrahydrodipicolinate + NAD(P)+ + H2O  (system)
   Genes: dapB
   Evidence: PMID 4378965
   Rhea 35333; KEGG R04199, R04198

3. diaminopimelate epimerase, EC 5.1.1.7
   L,L-diaminopimelate <=> meso-diaminopimelate  (system)
   Genes: dapF or dapF
   Rhea 15396; KEGG R02735

4. diaminopimelate decarboxylase, EC 4.1.1.20
   meso-diaminopimelate + H+ => CO2 + L-lysine  (system)
   Genes: NQ560_RS08160
   Rhea 15102; KEGG R00451

5. aspartate kinase;aspartokinase, EC 2.7.2.4
   ATP + L-aspartate => ADP + L-aspartyl-4-phosphate  (system)
   Genes: NQ560_RS09335 or NQ560_RS07520
   Rhea 23779; KEGG R00480

6. aspartate semialdehyde dehydrogenase;aspartate-beta-semialdehyde dehydrogenase;aspartate-semialdehyde dehydrogenase, EC 1.2.1.11
   L-aspartate 4-semialdehyde + NADP+ + phosphate <=> L-aspartyl-4-phosphate + NADPH + H+  (system)
   Genes: asd
   Rhea 24287; KEGG R02291

Genes: dapA, dapF, NQ560_RS08160, dapB, NQ560_RS09335, NQ560_RS07520, asd

Subsystem: L-lysine biosynthesis I